Pathway: Microbial metabolism in diverse environments - Leptonychotes weddellii (Weddell seal)
KEGG pathway lww01120
Organism: Leptonychotes weddellii (Weddell seal) (Eukaryotes > Animals > Mammals > Carnivora)
Derived from the reference map by orthology, which does not show that the pathway is active here.
Class: Pathway map

Pentose phosphate pathway (Pentose phosphate cycle) (module M00004, complete in this genome):
1. beta-D-Glucose 6-phosphate <=> D-Glucono-1,5-lactone 6-phosphate. beta-D-Glucose 6-phosphate + NADP+ <=> D-Glucono-1,5-lactone 6-phosphate + NADPH + H+ (R02736, EC 1.1.1.363, 1.1.1.49). Catalysed by glucose-6-phosphate 1-dehydrogenase: G6PD (102750537). Alternatively: beta-D-Glucose 6-phosphate + NAD+ <=> D-Glucono-1,5-lactone 6-phosphate + NADH + H+ (R10907, EC 1.1.1.363). Catalysed by glucose-6-phosphate 1-dehydrogenase: G6PD.
2. D-Glucono-1,5-lactone 6-phosphate <=> 6-Phospho-D-gluconate. D-Glucono-1,5-lactone 6-phosphate + H2O <=> 6-Phospho-D-gluconate (R02035, EC 3.1.1.31). Catalysed by 6-phosphogluconolactonase: PGLS (102745943).
3. 6-Phospho-D-gluconate <=> D-Ribulose 5-phosphate. 6-Phospho-D-gluconate + NADP+ <=> D-Ribulose 5-phosphate + CO2 + NADPH + H+ (R01528, EC 1.1.1.44). Catalysed by 6-phosphogluconate dehydrogenase: PGD (102749800). Alternatively: 6-Phospho-D-gluconate + NAD+ <=> D-Ribulose 5-phosphate + CO2 + NADH + H+ (R10221, EC 1.1.1.343). Catalysed by 6-phosphogluconate dehydrogenase: PGD.
4. D-Ribulose 5-phosphate <=> D-Xylulose 5-phosphate (R01529, EC 5.1.3.1). Catalysed by ribulose-phosphate 3-epimerase: 102744454, RPE (102750803).
5. From the product of step 3: D-Ribulose 5-phosphate <=> D-Ribose 5-phosphate. D-Ribose 5-phosphate <=> D-Ribulose 5-phosphate (R01056, EC 5.3.1.6). Catalysed by ribose 5-phosphate isomerase A: RPIA (102733489), 102739197.
6. D-Ribose 5-phosphate + D-Xylulose 5-phosphate <=> Sedoheptulose 7-phosphate + D-Glyceraldehyde 3-phosphate. Sedoheptulose 7-phosphate + D-Glyceraldehyde 3-phosphate <=> D-Ribose 5-phosphate + D-Xylulose 5-phosphate (R01641, EC 2.2.1.1). Catalysed by transketolase: TKTL2 (102726042), TKTL1 (102746495), TKT (102750487).
7. Sedoheptulose 7-phosphate + D-Glyceraldehyde 3-phosphate <=> D-Erythrose 4-phosphate + D-Fructose 6-phosphate (R08575, EC 2.2.1.2). Catalysed by transaldolase: TALDO1 (102737004).
8. D-Erythrose 4-phosphate + D-Xylulose 5-phosphate <=> D-Fructose 6-phosphate + D-Glyceraldehyde 3-phosphate. D-Fructose 6-phosphate + D-Glyceraldehyde 3-phosphate <=> D-Erythrose 4-phosphate + D-Xylulose 5-phosphate (R01067, EC 2.2.1.1). Catalysed by transketolase: TKTL2, TKTL1, TKT.
9. D-Fructose 6-phosphate <=> alpha-D-Glucose 6-phosphate. alpha-D-Glucose 6-phosphate <=> D-Fructose 6-phosphate (R13199, EC 5.3.1.9). Catalysed by glucose-6-phosphate isomerase: 102739837, GPI (102744599).
10. alpha-D-Glucose 6-phosphate <=> beta-D-Glucose 6-phosphate (R02739, EC 5.3.1.9). Catalysed by glucose-6-phosphate isomerase: 102739837, GPI.

Reductive pentose phosphate cycle (Calvin cycle) (module M00165, partly present):
1. CO2 + D-Ribulose 1,5-bisphosphate <=> 3-Phospho-D-glycerate. Reaction R00024. No gene is listed for this step.
2. 3-Phospho-D-glycerate <=> 3-Phospho-D-glyceroyl phosphate. ATP + 3-Phospho-D-glycerate <=> ADP + 3-Phospho-D-glyceroyl phosphate (R01512, EC 2.7.2.3). Catalysed by phosphoglycerate kinase: PGK2 (102725947), PGK1 (102750852).
3. 3-Phospho-D-glyceroyl phosphate <=> D-Glyceraldehyde 3-phosphate. D-Glyceraldehyde 3-phosphate + Orthophosphate + NAD+ <=> 3-Phospho-D-glyceroyl phosphate + NADH + H+ (R01061, EC 1.2.1.12). Catalysed by glyceraldehyde 3-phosphate dehydrogenase (phosphorylating): 102725681, 102739042, 102740002, 102740821, 102743700, 102743996, 102746251.
4. D-Glyceraldehyde 3-phosphate <=> Glycerone phosphate (R01015, EC 5.3.1.1). Catalysed by triosephosphate isomerase (TIM): TPI1 (102734188).
5. D-Glyceraldehyde 3-phosphate + Glycerone phosphate <=> D-Fructose 1,6-bisphosphate. D-Fructose 1,6-bisphosphate <=> Glycerone phosphate + D-Glyceraldehyde 3-phosphate (R01068, EC 4.1.2.13). Catalysed by fructose-bisphosphate aldolase, class I: ALDOB (102730999), ALDOA (102743284), ALDOC (102746366).
6. D-Fructose 1,6-bisphosphate <=> D-Fructose 6-phosphate. D-Fructose 1,6-bisphosphate + H2O <=> D-Fructose 6-phosphate + Orthophosphate (R00762, EC 3.1.3.11). Catalysed by fructose-1,6-bisphosphatase I: FBP1 (102737217), FBP2 (102737518).
7. D-Fructose 6-phosphate + D-Glyceraldehyde 3-phosphate <=> D-Erythrose 4-phosphate + D-Xylulose 5-phosphate. Reaction R01067 (TKTL2, TKTL1, TKT), as in step 8 of module M00004.
8. D-Erythrose 4-phosphate + Glycerone phosphate <=> Sedoheptulose 1,7-bisphosphate. Sedoheptulose 1,7-bisphosphate <=> Glycerone phosphate + D-Erythrose 4-phosphate (R01829, EC 4.1.2.13). Catalysed by fructose-bisphosphate aldolase, class I: ALDOB, ALDOA, ALDOC.
9. From the product of step 7: D-Erythrose 4-phosphate + D-Fructose 6-phosphate <=> Sedoheptulose 7-phosphate + D-Glyceraldehyde 3-phosphate. Reaction R08575 (TALDO1), as in step 7 of module M00004.
10. From the product of step 8: Sedoheptulose 1,7-bisphosphate <=> Sedoheptulose 7-phosphate. Reaction R01845. No gene is listed for this step.
11. Sedoheptulose 7-phosphate + D-Glyceraldehyde 3-phosphate <=> D-Ribose 5-phosphate + D-Xylulose 5-phosphate. Reaction R01641 (TKTL2, TKTL1, TKT), as in step 6 of module M00004.
12. D-Ribose 5-phosphate <=> D-Ribulose 5-phosphate. Reaction R01056 (RPIA, 102739197), as in step 5 of module M00004.
13. From the product of step 11: D-Xylulose 5-phosphate <=> D-Ribulose 5-phosphate. Reaction R01529 (102744454, RPE), as in step 4 of module M00004.
14. D-Ribulose 5-phosphate <=> D-Ribulose 1,5-bisphosphate. Reaction R01523. No gene is listed for this step.

Further reactions:
- Acetyl-CoA <=> Malonyl-CoA. ATP + Acetyl-CoA + HCO3- <=> ADP + Orthophosphate + Malonyl-CoA (R00742, EC 6.4.1.2). Catalysed by acetyl-CoA carboxylase / biotin carboxylase 2: ACACB (102737604); acetyl-CoA carboxylase / biotin carboxylase 1: ACACA (102728207).
- 3-Hydroxypropionyl-CoA <=> Propenoyl-CoA. 3-Hydroxypropionyl-CoA <=> Propenoyl-CoA + H2O (R03045, EC 4.2.1.17). Catalysed by enoyl-CoA hydratase: ECHS1 (102749606); enoyl-CoA hydratase / 3-hydroxyacyl-CoA dehydrogenase / 3,2-trans-enoyl-CoA isomerase: EHHADH (102732268); enoyl-CoA hydratase / long-chain 3-hydroxyacyl-CoA dehydrogenase: HADHA (102749562).
- Propanoyl-CoA <=> (S)-Methylmalonyl-CoA. ATP + Propanoyl-CoA + HCO3- <=> ADP + Orthophosphate + (S)-Methylmalonyl-CoA (R01859, EC 6.4.1.3). Catalysed by propionyl-CoA carboxylase alpha subunit: PCCA (102745019); propionyl-CoA carboxylase beta subunit: PCCB (102750575).
- (S)-Methylmalonyl-CoA <=> (R)-Methylmalonyl-CoA. (R)-Methylmalonyl-CoA <=> (S)-Methylmalonyl-CoA (R02765, EC 5.1.99.1). Catalysed by methylmalonyl-CoA/ethylmalonyl-CoA epimerase: MCEE (102731442).
- (R)-Methylmalonyl-CoA <=> Succinyl-CoA (R00833, EC 5.4.99.2). Catalysed by methylmalonyl-CoA mutase: MMUT (102750770).
- Succinate <=> Fumarate. Quinone + Succinate <=> Hydroquinone + Fumarate (R02164, EC 1.3.5.1). Catalysed by succinate dehydrogenase (ubiquinone) flavoprotein subunit: SDHA (102741714); succinate dehydrogenase (ubiquinone) iron-sulfur subunit: SDHB (102748861); succinate dehydrogenase (ubiquinone) cytochrome b560 subunit: 102727267, SDHC (102736830); succinate dehydrogenase (ubiquinone) membrane anchor subunit: SDHD (102741370).
- Fumarate <=> (S)-Malate. (S)-Malate <=> Fumarate + H2O (R01082, EC 4.2.1.2). Catalysed by fumarate hydratase, class II: FH (102747711).
- Crotonoyl-CoA <=> (S)-3-Hydroxybutanoyl-CoA. (S)-3-Hydroxybutanoyl-CoA <=> Crotonoyl-CoA + H2O (R03026, EC 4.2.1.17). Catalysed by enoyl-CoA hydratase: ECHS1; enoyl-CoA hydratase / 3-hydroxyacyl-CoA dehydrogenase / 3,2-trans-enoyl-CoA isomerase: EHHADH; enoyl-CoA hydratase / long-chain 3-hydroxyacyl-CoA dehydrogenase: HADHA.
- (S)-3-Hydroxybutanoyl-CoA <=> Acetoacetyl-CoA. (S)-3-Hydroxybutanoyl-CoA + NAD+ <=> Acetoacetyl-CoA + NADH + H+ (R01975, EC 1.1.1.35). Catalysed by 3-hydroxyacyl-CoA dehydrogenase: HADH (102737324); enoyl-CoA hydratase / 3-hydroxyacyl-CoA dehydrogenase / 3,2-trans-enoyl-CoA isomerase: EHHADH.
- Acetoacetyl-CoA <=> Acetyl-CoA. 2 Acetyl-CoA <=> CoA + Acetoacetyl-CoA (R00238, EC 2.3.1.9). Catalysed by acetyl-CoA C-acetyltransferase: ACAT1 (102731405), ACAT2 (102742485).
- Pyruvate <=> Oxaloacetate. ATP + Pyruvate + HCO3- <=> ADP + Orthophosphate + Oxaloacetate (R00344, EC 6.4.1.1). Catalysed by pyruvate carboxylase: PC (102734133).
- Oxaloacetate <=> (S)-Malate. (S)-Malate + NAD+ <=> Oxaloacetate + NADH + H+ (R00342, EC 1.1.1.37). Catalysed by malate dehydrogenase: MDH1 (102745136); malate dehydrogenase: 102740433, MDH2 (102749944).
- 2-Oxoglutarate <=> Isocitrate. Isocitrate + NADP+ <=> 2-Oxoglutarate + CO2 + NADPH + H+ (R00267, EC 1.1.1.42). Catalysed by isocitrate dehydrogenase: IDH2 (102739921), IDH1 (102746567).
- Isocitrate <=> cis-Aconitate. Isocitrate <=> cis-Aconitate + H2O (R01900, EC 4.2.1.3). Catalysed by aconitate hydratase: ACO2 (102738796), ACO1 (102744469).
- cis-Aconitate <=> Citrate. Citrate <=> cis-Aconitate + H2O (R01325, EC 4.2.1.3). Catalysed by aconitate hydratase: ACO2, ACO1.
- Citrate <=> Acetyl-CoA. ATP + Citrate + CoA <=> ADP + Orthophosphate + Acetyl-CoA + Oxaloacetate (R00352, EC 2.3.3.8). Catalysed by ATP citrate (pro-S)-lyase: ACLY (102744057).
- (2S)-Ethylmalonyl-CoA <=> (2R)-Ethylmalonyl-CoA (R09979, EC 5.1.99.1). Catalysed by methylmalonyl-CoA/ethylmalonyl-CoA epimerase: MCEE.
- Oxaloacetate + Acetyl-CoA <=> Citrate. Citrate + CoA <=> Acetyl-CoA + H2O + Oxaloacetate (R00351, EC 2.3.3.1). Catalysed by citrate synthase: CS (102737407).
- Isocitrate <=> Oxalosuccinate. Isocitrate + NADP+ <=> Oxalosuccinate + NADPH + H+ (R01899, EC 1.1.1.42). Catalysed by isocitrate dehydrogenase: IDH2, IDH1.
- Oxalosuccinate <=> 2-Oxoglutarate. Oxalosuccinate <=> 2-Oxoglutarate + CO2 (R00268, EC 1.1.1.42). Catalysed by isocitrate dehydrogenase: IDH2, IDH1.
- 2-Oxoglutarate <=> L-Glutamate. L-Glutamate + NADP+ + H2O <=> 2-Oxoglutarate + Ammonia + NADPH + H+ (R00248, EC 1.4.1.3). Catalysed by glutamate dehydrogenase (NAD(P)+): 102728674, GLUD1 (102735341).
- Glutaryl-CoA <=> Crotonoyl-CoA. Glutaryl-CoA + Electron-transferring flavoprotein <=> Crotonoyl-CoA + Reduced electron-transferring flavoprotein + CO2 (R02488, EC 1.3.8.6). Catalysed by glutaryl-CoA dehydrogenase: GCDH (102739558).
- L-2-Aminoadipate <=> 2-Oxoadipate. L-2-Aminoadipate + 2-Oxoglutarate <=> 2-Oxoadipate + L-Glutamate (R01939, EC 2.6.1.39). Catalysed by kynurenine/2-aminoadipate aminotransferase: AADAT (102740048).
- Glycine <=> L-Serine. 5,10-Methylenetetrahydrofolate + Glycine + H2O <=> Tetrahydrofolate + L-Serine (R00945, EC 2.1.2.1). Catalysed by glycine hydroxymethyltransferase: SHMT2 (102726305), SHMT1 (102733337).
- L-Serine <=> Hydroxypyruvate. L-Serine + Glyoxylate <=> Hydroxypyruvate + Glycine (R00588, EC 2.6.1.45). Catalysed by alanine-glyoxylate transaminase / serine-glyoxylate transaminase / serine-pyruvate transaminase: AGXT (102741621).
- Hydroxypyruvate <=> D-Glycerate. D-Glycerate + NAD+ <=> Hydroxypyruvate + NADH + H+ (R01388, EC 1.1.1.81). Catalysed by glyoxylate/hydroxypyruvate reductase: GRHPR (102743455).
- D-Glycerate <=> 2-Phospho-D-glycerate. D-Glycerate + ATP <=> 2-Phospho-D-glycerate + ADP (R08572, EC 2.7.1.165). Catalysed by glycerate 2-kinase: GLYCTK (102726771).
- 2-Phospho-D-glycerate <=> Phosphoenolpyruvate. 2-Phospho-D-glycerate <=> Phosphoenolpyruvate + H2O (R00658, EC 4.2.1.11). Catalysed by enolase 1/2/3: ENO3 (102728043), ENO2 (102741695), ENO1 (102744214).
- 5-Carboxy-2-pentenoyl-CoA <=> (3S)-3-Hydroxyadipyl-CoA. 5-Carboxy-2-pentenoyl-CoA + H2O <=> (3S)-3-Hydroxyadipyl-CoA (R06942, EC 4.2.1.17). Catalysed by enoyl-CoA hydratase: ECHS1; enoyl-CoA hydratase / 3-hydroxyacyl-CoA dehydrogenase / 3,2-trans-enoyl-CoA isomerase: EHHADH; enoyl-CoA hydratase / long-chain 3-hydroxyacyl-CoA dehydrogenase: HADHA.
- (3S)-3-Hydroxyadipyl-CoA <=> 3-Oxoadipyl-CoA. (3S)-3-Hydroxyadipyl-CoA + NAD+ <=> 3-Oxoadipyl-CoA + NADH + H+ (R06941, EC 1.1.1.35). Catalysed by 3-hydroxyacyl-CoA dehydrogenase: HADH; enoyl-CoA hydratase / 3-hydroxyacyl-CoA dehydrogenase / 3,2-trans-enoyl-CoA isomerase: EHHADH.
- Oxaloacetate <=> L-Aspartate. L-Aspartate + 2-Oxoglutarate <=> Oxaloacetate + L-Glutamate (R00355, EC 2.6.1.1). Catalysed by aspartate aminotransferase, cytoplasmic: GOT1L1 (102730161), GOT1 (102739286); aspartate aminotransferase, mitochondrial: GOT2 (102749648).
- Pyruvate <=> L-Alanine. L-Alanine + 2-Oxoglutarate <=> Pyruvate + L-Glutamate (R00258, EC 2.6.1.2). Catalysed by alanine transaminase: GPT (102726437), GPT2 (102743878), 102744566.
- Acetate <=> Acetyl-CoA. ATP + Acetate + CoA <=> AMP + Diphosphate + Acetyl-CoA (R00235, EC 6.2.1.1). Catalysed by acetyl-CoA synthetase: ACSS2 (102726977), ACSS1 (102742703).
- (2R)-3-Sulfolactate <=> 3-Sulfopyruvate. (2R)-3-Sulfolactate + NAD+ <=> 3-Sulfopyruvate + NADH + H+ (R07136, EC 1.1.1.37). Catalysed by malate dehydrogenase: MDH1; malate dehydrogenase: 102740433, MDH2.
- 3-Oxopropanoate <=> Acetyl-CoA. 3-Oxopropanoate + CoA + NAD+ <=> Acetyl-CoA + CO2 + NADH + H+ (R00705, EC 1.2.1.18, 1.2.1.27). Catalysed by malonate-semialdehyde dehydrogenase (acetylating) / methylmalonate-semialdehyde dehydrogenase: ALDH6A1 (102733156).
- 3-Oxopropanoate <=> Acetyl-CoA. 3-Oxopropanoate + CoA + NADP+ <=> Acetyl-CoA + CO2 + NADPH + H+ (R00706, EC 1.2.1.18). Catalysed by malonate-semialdehyde dehydrogenase (acetylating) / methylmalonate-semialdehyde dehydrogenase: ALDH6A1.
- Glycerone <=> Glycerone phosphate. ATP + Glycerone <=> ADP + Glycerone phosphate (R01011, EC 2.7.1.29). Catalysed by triose/dihydroxyacetone kinase / FAD-AMP lyase (cyclizing): TKFC (102736233).
- D-Fructose 6-phosphate <=> D-Fructose 1,6-bisphosphate. ATP + D-Fructose 6-phosphate <=> ADP + D-Fructose 1,6-bisphosphate (R00756, EC 2.7.1.11). Catalysed by 6-phosphofructokinase 1: PFKM (102737641), PFKP (102739782), PFKL (102746046).
- (S)-Malate <=> Pyruvate + CO2. (S)-Malate + NADP+ <=> Pyruvate + CO2 + NADPH + H+ (R00216, EC 1.1.1.40). Catalysed by malate dehydrogenase (oxaloacetate-decarboxylating)(NADP+): ME3 (102727714), ME1 (102737972).
- Sulfate <=> Adenylyl sulfate. ATP + Sulfate <=> Diphosphate + Adenylyl sulfate (R00529, EC 2.7.7.4). Catalysed by 3'-phosphoadenosine 5'-phosphosulfate synthase: PAPSS1 (102736409), PAPSS2 (102746970).
- Adenylyl sulfate <=> 3'-Phosphoadenylyl sulfate. ATP + Adenylyl sulfate <=> ADP + 3'-Phosphoadenylyl sulfate (R00509, EC 2.7.1.25). Catalysed by 3'-phosphoadenosine 5'-phosphosulfate synthase: PAPSS1, PAPSS2.
- Acetaldehyde <=> Acetate. Acetaldehyde + NAD+ + H2O <=> Acetate + NADH + H+ (R00710, EC 1.2.1.3). Catalysed by aldehyde dehydrogenase (NAD+): ALDH1B1 (102730425), ALDH16A1 (102736324), 102740079, ALDH2 (102745151), ALDH3A2 (102748518); aldehyde dehydrogenase family 9 member A1: ALDH9A1 (102729065); aldehyde dehydrogenase family 7 member A1: ALDH7A1 (102744633).
- Acetaldehyde <=> Acetate. Acetaldehyde + NADP+ + H2O <=> Acetate + NADPH + H+ (R00711, EC 1.2.1.5). Catalysed by aldehyde dehydrogenase (NAD(P)+): ALDH3B1 (102735589), ALDH3A1 (102746112).
- Glycolate <=> Glyoxylate. Glycolate + NADP+ <=> Glyoxylate + NADPH + H+ (R00465, EC 1.1.1.79). Catalysed by glyoxylate/hydroxypyruvate reductase: GRHPR.
- Glycolate <=> Glyoxylate. Glycolate + Oxygen <=> Glyoxylate + Hydrogen peroxide (R00475, EC 1.1.3.15). Catalysed by (S)-2-hydroxy-acid oxidase: HAO2 (102730230), HAO1 (102738381).
- Succinate <=> Succinyl-CoA. ITP + Succinate + CoA <=> IDP + Orthophosphate + Succinyl-CoA (R00727, EC 6.2.1.4). Catalysed by succinyl-CoA synthetase alpha subunit: SUCLG1 (102731990), 102749015; succinyl-CoA synthetase beta subunit: SUCLG2 (102730690), SUCLA2 (102736170).
- Fumarate + Acetoacetate <=> 4-Fumarylacetoacetate. Acetoacetate + Fumarate <=> 4-Fumarylacetoacetate + H2O (R01364, EC 3.7.1.2). Catalysed by fumarylacetoacetase: FAH (102727425).
- Pyruvate <=> Phosphoenolpyruvate. ATP + Pyruvate <=> ADP + Phosphoenolpyruvate (R00200, EC 2.7.1.40). Catalysed by pyruvate kinase: PKM (102744294), 102745703.
- Pyruvate <=> Acetyl-CoA. Pyruvate + CoA + NAD+ <=> Acetyl-CoA + CO2 + NADH + H+ (R00209, EC 1.2.1.104). Catalysed by pyruvate dehydrogenase E1 component subunit alpha: PDHA1 (102743413), PDHA2 (102749675); pyruvate dehydrogenase E1 component subunit beta: PDHB (102748509); dihydrolipoyl dehydrogenase: DLD (102742532); pyruvate dehydrogenase E2 component (dihydrolipoyllysine-residue acetyltransferase): DLAT (102739879).
- Succinate semialdehyde <=> Succinate. Succinate semialdehyde + NAD+ + H2O <=> Succinate + NADH + H+ (R00713, EC 1.2.1.24). Catalysed by succinate-semialdehyde dehydrogenase: ALDH5A1 (102734290).
- Oxaloacetate <=> Phosphoenolpyruvate. GTP + Oxaloacetate <=> GDP + Phosphoenolpyruvate + CO2 (R00431, EC 4.1.1.32). Catalysed by phosphoenolpyruvate carboxykinase (GTP): PCK1 (102742573), PCK2 (102745780).
- Oxaloacetate <=> Phosphoenolpyruvate. ITP + Oxaloacetate <=> IDP + Phosphoenolpyruvate + CO2 (R00726, EC 4.1.1.32). Catalysed by phosphoenolpyruvate carboxykinase (GTP): PCK1, PCK2.
- L-Glutamate <=> 2-Oxoglutarate. L-Glutamate + NAD+ + H2O <=> 2-Oxoglutarate + Ammonia + NADH + H+ (R00243, EC 1.4.1.3). Catalysed by glutamate dehydrogenase (NAD(P)+): 102728674, GLUD1.
- 2-Oxoglutarate <=> Succinyl-CoA. 2-Oxoglutarate + CoA + NAD+ <=> Succinyl-CoA + CO2 + NADH + H+ (R08549, EC 1.2.1.105). Catalysed by 2-oxoglutarate dehydrogenase E1 component: OGDH (102727715), OGDHL (102744475); dihydrolipoyl dehydrogenase: DLD; 2-oxoglutarate dehydrogenase E2 component (dihydrolipoamide succinyltransferase): DLST (102735003).
- L-Glutamate <=> 4-Aminobutanoate. L-Glutamate <=> 4-Aminobutanoate + CO2 (R00261, EC 4.1.1.15). Catalysed by glutamate decarboxylase: GAD1 (102726082), GAD2 (102730178), 102731758.
- 4-Aminobutanoate <=> Succinate semialdehyde. 4-Aminobutanoate + 2-Oxoglutarate <=> Succinate semialdehyde + L-Glutamate (R01648, EC 2.6.1.19). Catalysed by 4-aminobutyrate aminotransferase / (S)-3-amino-2-methylpropionate transaminase: ABAT (102734230).
- L-Glutamate <=> L-Glutamyl-tRNA(Glu). tRNA(Glu) + L-Glutamate + ATP <=> L-Glutamyl-tRNA(Glu) + Diphosphate + AMP (R05578, EC 6.1.1.17). Catalysed by glutamyl-tRNA synthetase: GGA2 (102735440); bifunctional glutamyl/prolyl-tRNA synthetase: EPRS1 (102748891).
- 5-Aminolevulinate <=> Porphobilinogen. 2 5-Aminolevulinate <=> Porphobilinogen + 2 H2O (R00036, EC 4.2.1.24). Catalysed by porphobilinogen synthase: ALAD (102736886).
- Porphobilinogen <=> Hydroxymethylbilane. 4 Porphobilinogen + H2O <=> Hydroxymethylbilane + 4 Ammonia (R00084, EC 2.5.1.61). Catalysed by hydroxymethylbilane synthase: HMBS (102738110).
- Hydroxymethylbilane <=> Uroporphyrinogen III. Hydroxymethylbilane <=> Uroporphyrinogen III + H2O (R03165, EC 4.2.1.75). Catalysed by uroporphyrinogen-III synthase: UROS (102735272).
- Isocitrate <=> 2-Oxoglutarate. Isocitrate + NAD+ <=> 2-Oxoglutarate + CO2 + NADH + H+ (R00709, EC 1.1.1.41). Catalysed by isocitrate dehydrogenase (NAD+): IDH3B (102732860), IDH3A (102740353), IDH3G (102748272).
- 3-Phospho-D-glycerate <=> 3-Phosphonooxypyruvate. 3-Phospho-D-glycerate + NAD+ <=> 3-Phosphonooxypyruvate + NADH + H+ (R01513, EC 1.1.1.95). Catalysed by D-3-phosphoglycerate dehydrogenase / 2-oxoglutarate reductase: PHGDH (102731766).
- D-Ribose 5-phosphate <=> 5-Phospho-alpha-D-ribose 1-diphosphate. ATP + D-Ribose 5-phosphate <=> AMP + 5-Phospho-alpha-D-ribose 1-diphosphate (R01049, EC 2.7.6.1). Catalysed by ribose-phosphate pyrophosphokinase: PRPS1L1 (102741852), PRPS2 (102743701).
- L-Pipecolate <=> (S)-2,3,4,5-Tetrahydropyridine-2-carboxylate. L-Pipecolate + Oxygen <=> (S)-2,3,4,5-Tetrahydropyridine-2-carboxylate + Hydrogen peroxide (R02204, EC 1.5.3.7). Catalysed by sarcosine oxidase / L-pipecolate oxidase: PIPOX (102750424).
- L-2-Aminoadipate 6-semialdehyde <=> L-2-Aminoadipate. L-2-Aminoadipate 6-semialdehyde + NAD+ + H2O <=> L-2-Aminoadipate + NADH + H+ (R03102, EC 1.2.1.31). Catalysed by aldehyde dehydrogenase family 7 member A1: ALDH7A1.
- L-2-Aminoadipate 6-semialdehyde <=> L-2-Aminoadipate. L-2-Aminoadipate 6-semialdehyde + NADP+ + H2O <=> L-2-Aminoadipate + NADPH + H+ (R03103, EC 1.2.1.31). Catalysed by aldehyde dehydrogenase family 7 member A1: ALDH7A1.
- L-Serine <=> 5,10-Methylenetetrahydromethanopterin. L-Serine + 5,6,7,8-Tetrahydromethanopterin <=> 5,10-Methylenetetrahydromethanopterin + Glycine + H2O (R09099, EC 2.1.2.1). Catalysed by glycine hydroxymethyltransferase: SHMT2, SHMT1.
- 2-Phospho-D-glycerate <=> 3-Phospho-D-glycerate (R01518, EC 5.4.2.11). Catalysed by 2,3-bisphosphoglycerate-dependent phosphoglycerate mutase: PGAM2 (102727593), PGAM1 (102738065); bisphosphoglycerate/phosphoglycerate mutase: BPGM (102729597).
- alpha-D-Glucose 6-phosphate <=> beta-D-Fructose 6-phosphate (R02740, EC 5.3.1.9). Catalysed by glucose-6-phosphate isomerase: 102739837, GPI.
- Homogentisate <=> 4-Maleylacetoacetate. Homogentisate + Oxygen <=> 4-Maleylacetoacetate (R02519, EC 1.13.11.5). Catalysed by homogentisate 1,2-dioxygenase: HGD (102750426).
- 4-Maleylacetoacetate <=> 4-Fumarylacetoacetate (R03181, EC 5.2.1.2). Catalysed by maleylacetoacetate isomerase: GSTZ1 (102744921).
- 3-Fumarylpyruvate <=> Fumarate + Pyruvate. 3-Fumarylpyruvate + H2O <=> Fumarate + Pyruvate (R01085, EC 3.7.1.5). Catalysed by acylpyruvate hydrolase: FAHD1 (102732198).
- Gentisate aldehyde <=> 2,5-Dihydroxybenzoate. 2,5-Dihydroxybenzoate + Hydrogen peroxide <=> Gentisate aldehyde + Oxygen + H2O (R02657, EC 1.2.3.1). Catalysed by aldehyde oxidase: 102743641, 102743959, 102744773.
- S-(Hydroxymethyl)glutathione <=> S-Formylglutathione. S-(Hydroxymethyl)glutathione + NAD+ <=> S-Formylglutathione + NADH + H+ (R06983, EC 1.1.1.284). Catalysed by S-(hydroxymethyl)glutathione dehydrogenase / alcohol dehydrogenase: ADH5 (102728452).
- S-Formylglutathione <=> Formate. S-Formylglutathione + H2O <=> Formate + Glutathione (R00527, EC 3.1.2.12). Catalysed by S-formylglutathione hydrolase: ESD (102743113).
- 5-Methyltetrahydrofolate <=> 5,10-Methylenetetrahydrofolate. 5-Methyltetrahydrofolate + NADP+ <=> 5,10-Methylenetetrahydrofolate + NADPH + H+ (R01224, EC 1.5.1.53). Catalysed by methylenetetrahydrofolate reductase (NADPH): MTHFR (102742884).
- D-Gluconic acid <=> 6-Phospho-D-gluconate. ATP + D-Gluconic acid <=> ADP + 6-Phospho-D-gluconate (R01737, EC 2.7.1.12). Catalysed by gluconokinase: IDNK (102739918).
- Xanthine <=> Urate. Xanthine + NAD+ + H2O <=> Urate + NADH + H+ (R02103, EC 1.17.1.4). Catalysed by xanthine dehydrogenase/oxidase: XDH (102731349).
- Urate <=> 5-Hydroxyisourate. Urate + Oxygen + H2O <=> 5-Hydroxyisourate + Hydrogen peroxide (R02106, EC 1.7.3.3). Catalysed by urate oxidase: 102731882.
- 5-Hydroxyisourate <=> 5-Hydroxy-2-oxo-4-ureido-2,5-dihydro-1H-imidazole-5-carboxylate. 5-Hydroxyisourate + H2O <=> 5-Hydroxy-2-oxo-4-ureido-2,5-dihydro-1H-imidazole-5-carboxylate (R06601, EC 3.5.2.17). Catalysed by 5-hydroxyisourate hydrolase: 102727956.
- Allantoate <=> (S)-Ureidoglycolate + Urea. Allantoate + H2O <=> (S)-Ureidoglycolate + Urea (R02422, EC 3.5.3.4). Catalysed by allantoicase: ALLC (102745843).
- Ammonia <=> L-Glutamine. ATP + L-Glutamate + Ammonia <=> ADP + Orthophosphate + L-Glutamine (R00253, EC 6.3.1.2). Catalysed by glutamine synthetase: GLUL (102747244).
- 1,3,7-Trimethyluric acid <=> 3,6,8-Trimethylallantoin. 1,3,7-Trimethyluric acid + Oxygen + 2 H2O <=> 3,6,8-Trimethylallantoin + CO2 + Hydrogen peroxide (R07981, EC 1.7.3.3). Catalysed by urate oxidase: 102731882.
- 3'-Phosphoadenylyl sulfate <=> Adenylyl sulfate. 3'-Phosphoadenylyl sulfate + H2O <=> Adenylyl sulfate + Orthophosphate (R00508, EC 3.1.3.7). Catalysed by 3'(2'), 5'-bisphosphate nucleotidase: BPNT1 (102747315); Golgi-resident PAP phosphatase: BPNT2 (102731802).
- Sulfite <=> Sulfate. Sulfite + Oxygen + H2O <=> Sulfate + Hydrogen peroxide (R00533, EC 1.8.3.1). Catalysed by sulfite oxidase: SUOX (102734224).
- Hydrogen sulfide <=> S-Sulfanylglutathione. Hydrogen sulfide + Glutathione + Quinone <=> S-Sulfanylglutathione + Hydroquinone (R11929, EC 1.8.5.8). Catalysed by eukaryotic sulfide quinone oxidoreductase: SQOR (102749007).
- S-Sulfanylglutathione <=> Sulfite. S-Sulfanylglutathione + Oxygen + H2O <=> Glutathione + Sulfite (R08678, EC 1.13.11.18). Catalysed by sulfur dioxygenase: ETHE1 (102748944).
- Methanethiol <=> Hydrogen sulfide. Methanethiol + Oxygen + H2O <=> Hydrogen sulfide + Formaldehyde + Hydrogen peroxide (R01851, EC 1.8.3.4). Catalysed by methanethiol oxidase: SELENBP1 (102741330).
- Thiosulfate <=> Sulfite. Thiosulfate + Cyanide ion <=> Sulfite + Thiocyanate (R01931, EC 2.8.1.1). Catalysed by thiosulfate/3-mercaptopyruvate sulfurtransferase: TST (102730780), MPST (102731086).
- Carbamoyl phosphate <=> Ammonia + CO2. 2 ATP + Ammonia + CO2 + H2O <=> 2 ADP + Orthophosphate + Carbamoyl phosphate (R00149, EC 6.3.4.16). Catalysed by carbamoyl-phosphate synthase (ammonia): CPS1 (102728411).
- D-Glucose 1-phosphate <=> UDP-glucose. UTP + D-Glucose 1-phosphate <=> Diphosphate + UDP-glucose (R00289, EC 2.7.7.9). Catalysed by UTP--glucose-1-phosphate uridylyltransferase: UGP2 (102746707).
- UDP-glucose <=> UDP-glucuronate. UDP-glucose + H2O + 2 NAD+ <=> UDP-glucuronate + 2 NADH + 2 H+ (R00286, EC 1.1.1.22). Catalysed by UDPglucose 6-dehydrogenase: UGDH (102741660).
- O-Phospho-L-serine <=> L-Serine. O-Phospho-L-serine + H2O <=> L-Serine + Orthophosphate (R00582, EC 3.1.3.3). Catalysed by phosphoserine phosphatase: PSPH (102732540).
- Ethanol <=> Acetaldehyde. Ethanol + NADP+ <=> Acetaldehyde + NADPH + H+ (R00746, EC 1.1.1.2). Catalysed by alcohol dehydrogenase (NADP+): AKR1A1 (102732533).
- Ethanol <=> Acetaldehyde. Ethanol + NAD+ <=> Acetaldehyde + NADH + H+ (R00754, EC 1.1.1.1). Catalysed by S-(hydroxymethyl)glutathione dehydrogenase / alcohol dehydrogenase: ADH5.
- D-Fructose <=> D-Fructose 1-phosphate. ATP + D-Fructose <=> ADP + D-Fructose 1-phosphate (R00866, EC 2.7.1.3). Catalysed by ketohexokinase: KHK (102748388).
- D-Fructose 1-phosphate <=> Glycerone phosphate. D-Fructose 1-phosphate <=> Glycerone phosphate + D-Glyceraldehyde (R02568, EC 4.1.2.13). Catalysed by fructose-bisphosphate aldolase, class I: ALDOB, ALDOA, ALDOC.
- alpha-D-Glucose <=> beta-D-Glucose (R01602, EC 5.1.3.3). Catalysed by aldose 1-epimerase: GALM (102745078).
- D-Glucono-1,5-lactone <=> D-Gluconic acid. D-Glucono-1,5-lactone + H2O <=> D-Gluconic acid (R01519, EC 3.1.1.17). Catalysed by gluconolactonase: RGN (102732457).
- beta-D-Glucose <=> beta-D-Glucose 6-phosphate. ATP + beta-D-Glucose <=> ADP + beta-D-Glucose 6-phosphate (R01600, EC 2.7.1.1, 2.7.1.2). Catalysed by hexokinase: 102735387, HKDC1 (102737744), HK1 (102741041), HK3 (102748347); glucokinase: GCK (102732079).
- beta-D-Glucose <=> beta-D-Glucose 6-phosphate. beta-D-Glucose + ADP <=> beta-D-Glucose 6-phosphate + AMP (R09086, EC 2.7.1.147). Catalysed by ADP-dependent glucokinase: ADPGK (102742655).
- alpha-D-Glucose <=> alpha-D-Glucose 6-phosphate. ATP + alpha-D-Glucose <=> ADP + alpha-D-Glucose 6-phosphate (R01786, EC 2.7.1.1, 2.7.1.2). Catalysed by hexokinase: 102735387, HKDC1, HK1, HK3; glucokinase: GCK.
- alpha-D-Glucose <=> alpha-D-Glucose 6-phosphate. alpha-D-Glucose + ADP <=> alpha-D-Glucose 6-phosphate + AMP (R09085, EC 2.7.1.147). Catalysed by ADP-dependent glucokinase: ADPGK.
- D-Glucose 1-phosphate <=> alpha-D-Glucose 6-phosphate (R00959, EC 5.4.2.2). Catalysed by phosphoglucomutase: PGM1 (102739406); phosphoglucomutase / phosphopentomutase: PGM2 (102737164).
- Butanoyl-CoA <=> Crotonoyl-CoA. Butanoyl-CoA + FAD <=> FADH2 + Crotonoyl-CoA (R01175, EC 1.3.8.1). Catalysed by butyryl-CoA dehydrogenase: ACADS (102738588).
- Benzoyl phosphate <=> Benzoate. Benzoyl phosphate + H2O <=> Benzoate + Orthophosphate (R01421, EC 3.6.1.7). Catalysed by acylphosphatase: ACYP1 (102729278), 102730992, ACYP2 (102735014), 102749869.
- Pyridoxal <=> 4-Pyridoxate. Pyridoxal + Oxygen + H2O <=> 4-Pyridoxate + Hydrogen peroxide (R01709, EC 1.2.3.1). Catalysed by aldehyde oxidase: 102743641, 102743959, 102744773.
- Pyridoxamine <=> Pyridoxal. Pyridoxamine + H2O + Oxygen <=> Pyridoxal + Ammonia + Hydrogen peroxide (R01710, EC 1.4.3.5). Catalysed by pyridoxamine 5'-phosphate oxidase: PNPO (102729149).
- Pyridoxine <=> Pyridoxal. Pyridoxine + Oxygen <=> Pyridoxal + Hydrogen peroxide (R01711, EC 1.4.3.5). Catalysed by pyridoxamine 5'-phosphate oxidase: PNPO.
- L-Threonine <=> Glycine. L-Threonine <=> Glycine + Acetaldehyde (R00751, EC 4.1.2.48). Catalysed by threonine aldolase: 102740581.
- (S)-Lactate <=> Pyruvate. (S)-Lactate + NAD+ <=> Pyruvate + NADH + H+ (R00703, EC 1.1.1.27). Catalysed by L-lactate dehydrogenase: 102732951, LDHB (102734623), 102734680, 102738032, 102738338, 102739429.
- epsilon-Caprolactone <=> 6-Hydroxyhexanoic acid. epsilon-Caprolactone + H2O <=> 6-Hydroxyhexanoic acid (R03751, EC 3.1.1.17). Catalysed by gluconolactonase: RGN.
- 6-Hydroxyhexanoic acid <=> Adipate semialdehyde. 6-Hydroxyhexanoic acid + NADP+ <=> Adipate semialdehyde + NADPH + H+ (R05231, EC 1.1.1.2). Catalysed by alcohol dehydrogenase (NADP+): AKR1A1.
- 3-Hydroxy-3-(4-methylpent-3-en-1-yl)glutaryl-CoA <=> 7-Methyl-3-oxo-6-octenoyl-CoA. 3-Hydroxy-3-(4-methylpent-3-en-1-yl)glutaryl-CoA <=> 7-Methyl-3-oxo-6-octenoyl-CoA + Acetate (R08090, EC 4.1.3.4). Catalysed by hydroxymethylglutaryl-CoA lyase: HMGCLL1 (102726050), HMGCL (102750245).
- 3-Hydroxy-5-methylhex-4-enoyl-CoA <=> 5-Methyl-3-oxo-4-hexenoyl-CoA. 3-Hydroxy-5-methylhex-4-enoyl-CoA + NAD+ <=> 5-Methyl-3-oxo-4-hexenoyl-CoA + NADH + H+ (R08094, EC 1.1.1.35). Catalysed by 3-hydroxyacyl-CoA dehydrogenase: HADH.
- O-Phospho-L-serine <=> 3-Phosphonooxypyruvate. O-Phospho-L-serine + 2-Oxoglutarate <=> 3-Phosphonooxypyruvate + L-Glutamate (R04173, EC 2.6.1.52). Catalysed by phosphoserine aminotransferase: 102730037, PSAT1 (102731754).
- Protoanemonin <=> cis-Acetylacrylate. Protoanemonin + H2O <=> cis-Acetylacrylate (R05510, EC 3.1.1.45). Catalysed by carboxymethylenebutenolidase: CMBL (102733197).
- cis-4-Carboxymethylenebut-2-en-4-olide <=> 2-Maleylacetate. cis-4-Carboxymethylenebut-2-en-4-olide + H2O <=> 2-Maleylacetate (R03893, EC 3.1.1.45). Catalysed by carboxymethylenebutenolidase: CMBL.
- Chloroacetaldehyde <=> Chloroacetic acid. Chloroacetaldehyde + NAD+ + H2O <=> Chloroacetic acid + NADH + H+ (R05286, EC 1.2.1.3). Catalysed by aldehyde dehydrogenase (NAD+): ALDH1B1, ALDH16A1, 102740079, ALDH2, ALDH3A2.
- trans-3-Chloro-2-propene-1-ol <=> trans-3-Chloroallyl aldehyde. trans-3-Chloro-2-propene-1-ol + NAD+ <=> trans-3-Chloroallyl aldehyde + NADH + H+ (R05233, EC 1.1.1.1). Catalysed by S-(hydroxymethyl)glutathione dehydrogenase / alcohol dehydrogenase: ADH5.
- trans-3-Chloroallyl aldehyde <=> trans-3-Chloroacrylic acid. trans-3-Chloroallyl aldehyde + H2O <=> trans-3-Chloroacrylic acid + 2 H+ (R05237, EC 1.2.1.3). Catalysed by aldehyde dehydrogenase (NAD+): ALDH1B1, ALDH16A1, 102740079, ALDH2, ALDH3A2.
- cis-3-Chloro-2-propene-1-ol <=> cis-3-Chloroallyl aldehyde. cis-3-Chloro-2-propene-1-ol + NAD+ <=> cis-3-Chloroallyl aldehyde + NADH + H+ (R05234, EC 1.1.1.1). Catalysed by S-(hydroxymethyl)glutathione dehydrogenase / alcohol dehydrogenase: ADH5.
- cis-3-Chloroallyl aldehyde <=> cis-3-Chloroacrylic acid. cis-3-Chloroallyl aldehyde + H2O <=> cis-3-Chloroacrylic acid + 2 H+ (R05238, EC 1.2.1.3). Catalysed by aldehyde dehydrogenase (NAD+): ALDH1B1, ALDH16A1, 102740079, ALDH2, ALDH3A2.
- Phenylacetaldehyde <=> Phenylacetic acid. Phenylacetaldehyde + NAD+ + H2O <=> Phenylacetic acid + NADH + H+ (R02536, EC 1.2.1.5). Catalysed by aldehyde dehydrogenase (NAD(P)+): ALDH3B1, ALDH3A1.
- Phenylacetaldehyde <=> Phenylacetic acid. Phenylacetaldehyde + NADP+ + H2O <=> Phenylacetic acid + NADPH + H+ (R02537, EC 1.2.1.5). Catalysed by aldehyde dehydrogenase (NAD(P)+): ALDH3B1, ALDH3A1.
- cis-2-Chloro-4-carboxymethylenebut-2-en-1,4-olide <=> 2-Chloromaleylacetate. cis-2-Chloro-4-carboxymethylenebut-2-en-1,4-olide + H2O <=> 2-Chloromaleylacetate (R05511, EC 3.1.1.45). Catalysed by carboxymethylenebutenolidase: CMBL.
- trans-4-Carboxymethylenebut-2-en-4-olide <=> 2-Maleylacetate. trans-4-Carboxymethylenebut-2-en-4-olide + H2O <=> 2-Maleylacetate (R06838, EC 3.1.1.45). Catalysed by carboxymethylenebutenolidase: CMBL.
- 2,5-Dichloro-carboxymethylenebut-2-en-4-olide <=> 2,5-Dichloro-4-oxohex-2-enedioate. 2,5-Dichloro-carboxymethylenebut-2-en-4-olide + H2O <=> 2,5-Dichloro-4-oxohex-2-enedioate (R06835, EC 3.1.1.45). Catalysed by carboxymethylenebutenolidase: CMBL.
- 1-Hydroxymethylnaphthalene <=> 1-Naphthaldehyde. 1-Hydroxymethylnaphthalene + NAD+ <=> 1-Naphthaldehyde + NADH + H+ (R06917, EC 1.1.1.1). Catalysed by S-(hydroxymethyl)glutathione dehydrogenase / alcohol dehydrogenase: ADH5.
- (2-Naphthyl)methanol <=> 2-Naphthaldehyde. (2-Naphthyl)methanol + NAD+ <=> 2-Naphthaldehyde + NADH + H+ (R06927, EC 1.1.1.1). Catalysed by S-(hydroxymethyl)glutathione dehydrogenase / alcohol dehydrogenase: ADH5.
- 2,4-Diamino-6-nitrotoluene <=> 4-Acetamido-2-amino-6-nitrotoluene. 2,4-Diamino-6-nitrotoluene + Acetyl-CoA <=> 4-Acetamido-2-amino-6-nitrotoluene + CoA (R08036, EC 2.3.1.5). Catalysed by arylamine N-acetyltransferase: 102735960.
- 5-Fluoromuconolactone <=> 2-Maleylacetate. 5-Fluoromuconolactone + H2O <=> 2-Maleylacetate + Hydrofluoric acid (R08120, EC 3.1.1.45). Catalysed by carboxymethylenebutenolidase: CMBL.
- 4-Fluoromuconolactone <=> 2-Maleylacetate. 4-Fluoromuconolactone + H2O <=> 2-Maleylacetate + Hydrofluoric acid (R08121, EC 3.1.1.45). Catalysed by carboxymethylenebutenolidase: CMBL.
- L-Fucose <=> L-Fucono-1,5-lactone. L-Fucose + NAD+ <=> L-Fucono-1,5-lactone + NADH + H+ (R08926, EC 1.1.1.122). Catalysed by D-threo-aldose 1-dehydrogenase: HSD17B14 (102726961).
- L-Fuconate <=> 2-Dehydro-3-deoxy-L-fuconate. L-Fuconate <=> 2-Dehydro-3-deoxy-L-fuconate + H2O (R03688, EC 4.2.1.68). Catalysed by L-fuconate dehydratase: ENOSF1 (102742729).
- 2,3,5-Trichlorodienelactone <=> 2,3,5-Trichloromaleylacetate. 2,3,5-Trichlorodienelactone + H2O <=> 2,3,5-Trichloromaleylacetate (R09136, EC 3.1.1.45). Catalysed by carboxymethylenebutenolidase: CMBL.
- 3-Chloro-2-methyldienelactone <=> 3-Chloro-2-methylmaleylacetate. 3-Chloro-2-methyldienelactone + H2O <=> 3-Chloro-2-methylmaleylacetate (R09220, EC 3.1.1.45). Catalysed by carboxymethylenebutenolidase: CMBL.
- 2-Chloro-5-methyl-cis-dienelactone <=> 2-Chloro-5-methylmaleylacetate. 2-Chloro-5-methyl-cis-dienelactone + H2O <=> 2-Chloro-5-methylmaleylacetate (R09222, EC 3.1.1.45). Catalysed by carboxymethylenebutenolidase: CMBL.

Other genes on the map:
- AMACR (102738877): alpha-methylacyl-CoA racemase [K01796; EC 5.1.99.4]
- FUOM (102749899): fucose mutarotase isoform X2 [K02431; EC 5.1.3.29]
- PDHX (102738982): dihydrolipoamide dehydrogenase-binding protein of pyruvate dehydrogenase complex [K13997]

Modules complete in this genome:
- Pentose phosphate pathway (Pentose phosphate cycle) (M00004)
- Pentose phosphate pathway, oxidative phase, glucose-6P => ribulose-5P (M00006)
- Pentose phosphate pathway, non-oxidative phase, fructose-6P => ribose-5P (M00007)
